Parabacteroides distasonis ATCC 8503 (maitevs/proyecto_redes): Glycine, serine, alanine, and threonine metabolism
Organism: Parabacteroides distasonis ATCC 8503
7 reactions and 8 genes.
The model file names no subsystems; reactions are grouped by the subsystem or pathway that their identifiers have in BiGG, VMH, KEGG or MetaCyc, so a group may be only a fragment of its pathway.

1. Aminopropanol dehydrogenase
   Ammonioacetone + Proton + Nicotinamide adenine dinucleotide - reduced -> 1-Aminopropan-2-ol + Nicotinamide adenine dinucleotide  (cytosol)

2. Homoserine dehydrogenase (NADH)
   L-homoserine + Nicotinamide adenine dinucleotide <-> L-Aspartate 4-semialdehyde + Proton + Nicotinamide adenine dinucleotide - reduced  (cytosol)
   Genes: 435591.13.252_1.peg

3. 3-Phospho-D-glycerateNAD+ 2-oxidoreductase
   3-Phospho-D-glycerate + Nicotinamide adenine dinucleotide <-> 3-phosphonatooxypyruvate(3-) + Proton + Nicotinamide adenine dinucleotide - reduced  (cytosol)
   Genes: 435591.13.1724.peg or 435591.13.491.peg

4. Glycerate dehydrogenase
   Proton + 3-hydroxypyruvate + Nicotinamide adenine dinucleotide - reduced <-> D-glycerate + Nicotinamide adenine dinucleotide  (cytosol)
   Genes: 435591.18.peg.2993

5. Glycerate dehydrogenase (NADP)
   Proton + 3-hydroxypyruvate + Nicotinamide adenine dinucleotide phosphate - reduced <-> D-glycerate + Nicotinamide adenine dinucleotide phosphate  (cytosol)
   Genes: 435591.18.peg.2993

6. Aspartate kinase, irreversible
   L-aspartate + ATP-energy -> 4-Phospho-L-aspartate + ADP  (cytosol)
   Genes: 435591.13.2004.peg or 435591.13.252.peg or 435591.13.3888.peg

7. Threonine aldolase
   L-threonine -> Acetaldehyde + Glycine  (cytosol)
   Genes: 435591.13.1489.peg

Genes: 435591.13.252_1.peg, 435591.13.1724.peg, 435591.13.491.peg, 435591.18.peg.2993, 435591.13.2004.peg, 435591.13.252.peg, 435591.13.3888.peg, 435591.13.1489.peg